phaeogem Ectocarpus sp6 SP: pentose phosphate pathway (partial)
Organism: Ectocarpus
3 reactions and 8 genes.

1. D-Ribulose-5-phosphate 3-epimerase (RIBULP3EPIM-RXN)
   D-ribulose 5-phosphate <-> D-xylulose 5-phosphate  (cytosol)
   Genes: (Ecto_sp6_S_contig137_3301_1) or (Ecto_sp6_S_contig3_9110_1)

2. Sedoheptulose-7-phosphate:D-glyceraldehyde-3-phosphate (1TRANSKETO-RXN)
   D-sedoheptulose 7-phosphate + D-glyceraldehyde 3-phosphate <-> D-ribose 5-phosphate + D-xylulose 5-phosphate  (cytosol)
   Genes: (Ecto_sp6_S_contig4_11468_1) or (Ecto_sp6_S_contig10_638_1) or (Ecto_sp6_S_contig10_651_1) or (Ecto_sp6_S_contig17_4926_1) or (Ecto_sp6_S_contig82_17415_1 and Ecto_sp6_S_contig82_17414_1)

3. D-Fructose 6-phosphate:D-glyceraldehyde-3-phosphate glycolaldehyde transferase (2TRANSKETO-RXN)
   D-erythrose 4-phosphate + D-xylulose 5-phosphate <-> β-D-fructofuranose 6-phosphate + D-glyceraldehyde 3-phosphate  (cytosol)
   Genes: (Ecto_sp6_S_contig4_11468_1) or (Ecto_sp6_S_contig10_638_1) or (Ecto_sp6_S_contig10_651_1) or (Ecto_sp6_S_contig17_4926_1) or (Ecto_sp6_S_contig82_17415_1 and Ecto_sp6_S_contig82_17414_1)